Reactions with no subsystem in Bacillus cereus VDM006
Subsystem of AGORA2 Bacillus cereus VDM006, a genome-scale metabolic model of Bacillus cereus VDM006, version 2.01. It holds 24 reactions and 66 genes.

1. ATP synthase (four protons for one ATP), EC 3.6.3.14
   ADP [cytosol] + 4 proton [extracellular space] + hydrogenphosphate [cytosol] → ATP [cytosol] + Water [cytosol] + 3 proton [cytosol]
   Genes: KOW_RS01575 and unknown genes and KOW_RS01560 and KOW_RS01570 and unknown gene and KOW_RS01565 and KOW_RS01555 and (KOW_RS01595 or KOW_RS08750 or KOW_RS23945 or KOW_RS16390)

2. cytochrome oxidase bd (ubiquinol-8: 2 protons), EC 1.10.3.14
   2 proton [cytosol] + 0.5 O2 [cytosol] + Ubiquinol-8 [cytosol] → Water [cytosol] + 2 proton [extracellular space] + Ubiquinone-8 [cytosol]
   Genes: 1085379.3.209_17.peg or 1085379.3.210_19.peg or 1085379.3.5375_17.peg or 1085379.3.5376_19.peg

3. menaquinol oxidase (7:2 protons), EC 1.10.3.12
   4 proton [cytosol] + Menaquinol 7 [cytosol] + 0.5 O2 [cytosol] → Water [cytosol] + 4 proton [extracellular space] + Menaquinone 7 [cytosol]
   Genes: KOW_RS03610 and KOW_RS03615 and KOW_RS03625 and KOW_RS03620

4. Cytochrome-c reductase (menaquinol 7: 3 protons), EC 1.10.2.2
   2 Ferricytochrome c [cytosol] + proton [cytosol] + Menaquinol 7 [cytosol] ⇌ 2 Ferrocytochrome C [cytosol] + 3 proton [extracellular space] + Menaquinone 7 [cytosol]
   Genes: KOW_RS07240 and KOW_RS07230 and KOW_RS07235

5. cytochrome-c oxidase (2 protons), EC 1.9.3.1
   2 Ferrocytochrome C + 2 proton + 0.5 O2 → 2 Ferricytochrome c + Water  (cytosol)
   Genes: KOW_RS19910 or KOW_RS19895 or KOW_RS19905 or KOW_RS19900

6. cytochrome-c oxidase (H+/e- = 2), EC 1.9.3.1
   2 Ferrocytochrome C [cytosol] + 6 proton [cytosol] + 0.5 O2 [cytosol] → 2 Ferricytochrome c [cytosol] + Water [cytosol] + 4 proton [extracellular space]
   Genes: KOW_RS19910 and KOW_RS19905 and KOW_RS19900 and KOW_RS19895

7. Fe2 NAD oxidoreductase
   2 Fe2+ + proton + Nicotinamide adenine dinucleotide ⇌ 2 Fe3+ + Nicotinamide adenine dinucleotide - reduced  (cytosol)
   Genes: KOW_RS00275 or KOW_RS09670

8. bio1
   0.0079397 10-Formyltetrahydrofolate + 0.0079397 2-Demethylmenaquinone 8 + 0.0079397 5-Methyltetrahydrofolate + 0.0079397 acyl carrier protein + 0.0018061 Peptidoglycan polymer (n subunits) + 0.0079397 Adenosylcobalamin + 0.0018061 Anteisoheptadecanoyllipoteichoic acid (n=24), linked, unsubstituted + 0.0018061 Anteisoheptadecanoyllipoteichoic acid (n=24), linked, N-acetyl-D-glucosamine + 0.0018061 Anteisoheptadecanoyllipoteichoic acid (n=24), linked, D-alanine substituted + 0.0018061 Anteisoheptadecanoyllipoteichoic acid (n=24), linked, glucose substituted + 0.26756 L-alanine + 0.0079397 S-Adenosyl-L-methionine + 0.1934 L-arginine + 0.14833 L-asparagine + 0.14833 L-aspartate + 41.2914 ATP + 0.0079397 calcium(2+) + 0.0079397 Chloride + 0.0085871 cardiolipin (tetraoctadecanoyl, n-C18:0) + 0.0085871 cardiolipin (14-methyl-hexadecanoyl, anteiso-C17) + 0.0085871 cardiolipin (15-methyl-hexadecanoyl, iso-C17) + 0.0079397 Coenzyme A + 0.0079397 Co2+ + 0.026124 CTP + 0.0079397 Cu2+ + 0.056954 L-cysteine + 0.017228 dATP + 0.0096489 dCTP + 0.0096489 dGTP + DNA replication + 0.017228 dTTP + 0.0079397 Flavin adenine dinucleotide oxidized + 0.0079397 Fe2+ + 0.0079397 Fe3+ + 0.261 L-glutamine + 0.261 L-glutamate + 0.40933 Glycine + 0.0018061 glycerol teichoic acid (n=45), linked, unsubstituted + 0.0018061 glycerol teichoic acid (n=45), linked, D-ala substituted + 0.0018061 glycerol teichoic acid (n=45), linked, glucose substituted + 0.0079397 Reduced glutathione + 0.042403 GTP + 41.257 proton + 0.081948 L-histidine + 0.0018061 Isoheptadecanoyllipoteichoic acid (n=24), linked, unsubstituted + 0.0018061 Isoheptadecanoyllipoteichoic acid (n=24), linked, N-acetyl-D-glucosamine + 0.0018061 Isoheptadecanoyllipoteichoic acid (n=24), linked, D-alanine substituted + 0.0018061 Isoheptadecanoyllipoteichoic acid (n=24), linked, glucose substituted + 0.27043 L-isoleucine + 0.0079397 potassium + 0.34746 L-leucine + 0.3237 L-lysine + 0.1135 L-methionine + 0.0079397 magnesium + 0.0079397 Mn2+ + 0.0079397 Menaquinone 8 + 0.0079397 Nicotinamide adenine dinucleotide + 0.0079397 Nicotinamide adenine dinucleotide phosphate + 0.0085871 phosphatidylethanolamine (dioctadecanoyl, n-C18:0) + 0.0085871 Phosphatidylethanolamine (14-methyl-hexadecanoyl, anteiso-C17) + 0.0085871 Phosphatidylethanolamine (15-methyl-hexadecanoyl, iso-C17) + 0.0085871 Phosphatidylglycerol (dioctadecanoyl, n-C18:0) + 0.0085871 Phosphatidylglycerol (14-methyl-hexadecanoyl, anteiso-C17) + 0.0085871 Phosphatidylglycerol (15-methyl-hexadecanoyl, iso-C17) + 0.17619 L-phenylalanine + 0.0079397 Protoheme + 0.16103 L-proline + Protein biosynthesis + 0.0079397 Putrescine + 0.0079397 Pyridoxal 5-phosphate + 0.0079397 Ubiquinone-8 + 0.0079397 Riboflavin + RNA transcription + 0.21675 L-serine + 0.0079397 Siroheme + 0.0079397 sulfate + 0.0079397 Spermidine + 0.0018061 Stearoyllipoteichoic acid (n=24), linked, unsubstituted + 0.0018061 Stearoyllipoteichoic acid (n=24), linked, N-acetyl-D-glucosamine + 0.0018061 Stearoyllipoteichoic acid (n=24), linked, D-alanine substituted + 0.0018061 Stearoyllipoteichoic acid (n=24), linked, glucose substituted + 0.0018061 minor teichoic acid (acetylgalactosamine glucose phosphate, n=30) + 0.001806 teichuronic acid (GlcA + GalNac, 45 repeating unit) + 0.0079397 5,6,7,8-Tetrahydrofolate + 0.0079397 Thiamine diphosphate + 0.18684 L-threonine + 0.054496 L-tryptophan + 0.11104 L-tyrosine + 0.0018061 Undecaprenyl diphosphate + 0.001806 UDP-D-glucuronate + 0.028225 UTP + 0.30772 L-valine + 0.0079397 Zinc → 0.0072242 Peptidoglycan polymer (n-1 subunits) + 41.257 ADP + 0.0079397 apoprotein + Produced biomass + 0.0079397 Cobinamide + 0.0079397 5,6-Dimethylbenzimidazole + 45.354 Water + 41.2491 hydrogenphosphate + 0.1849 Diphosphate  (cytosol)

9. flavin reductase (NAD), EC 1.5.1.36, 1.5.1.41
   proton + Nicotinamide adenine dinucleotide - reduced + Riboflavin → Nicotinamide adenine dinucleotide + Reduced riboflavin  (cytosol)
   Genes: KOW_RS21105

10. frdo, EC 1.18.1.2
   Reduced ferredoxin + Nicotinamide adenine dinucleotide phosphate → Oxidized ferredoxin + proton + Nicotinamide adenine dinucleotide phosphate - reduced  (cytosol)
   Genes: WP_016132156.1

11. hydrogenase (ubiquinone-8: 2 protons), EC 1.12.99.6
   Hydrogen [cytosol] + 2 proton [cytosol] + Ubiquinone-8 [cytosol] → 2 proton [extracellular space] + Ubiquinol-8 [cytosol]
   Genes: unknown gene and (KOW_RS00960 or WP_016116788.1 or KOW_RS24105 or WP_016112572.1) and unknown genes

12. NADH dehydrogenase (ubiquinone-8 ), EC 1.6.5.3
   proton + Nicotinamide adenine dinucleotide - reduced + Ubiquinone-8 → Nicotinamide adenine dinucleotide + Ubiquinol-8  (cytosol)
   Genes: WP_016112358.1 or WP_016113209.1 or WP_016132155.1 or WP_016112459.1 or KOW_RS00355 or KOW_RS05930 or KOW_RS24770 or WP_003201916.1 or KOW_RS24700

13. NADH dehydrogenase (ubiquinone-8 & 3.5 protons), EC 1.6.5.3
   4.5 proton [cytosol] + Nicotinamide adenine dinucleotide - reduced [cytosol] + Ubiquinone-8 [cytosol] → 3.5 proton [extracellular space] + Nicotinamide adenine dinucleotide [cytosol] + Ubiquinol-8 [cytosol]
   Genes: (WP_016113847.1 or KOW_RS09735) or (KOW_RS01545 and KOW_RS01510 and unknown gene and KOW_RS01500 and KOW_RS01515 and unknown genes and KOW_RS01495 and KOW_RS01530 and KOW_RS01525 and KOW_RS01505 and unknown gene and KOW_RS01520 and KOW_RS01540)

14. NADH dehydrogenase (demethylmenaquinone-8 & 2.8 protons), EC 1.6.5.3
   2-Demethylmenaquinone 8 [cytosol] + 3.8 proton [cytosol] + Nicotinamide adenine dinucleotide - reduced [cytosol] → 2-Demethylmenaquinol 8 [cytosol] + 2.8 proton [extracellular space] + Nicotinamide adenine dinucleotide [cytosol]
   Genes: KOW_RS09735 or WP_016113847.1

15. NADH dehydrogenase (demethylmenaquinone-8 & 0 protons), EC 1.6.5.3
   2-Demethylmenaquinone 8 + proton + Nicotinamide adenine dinucleotide - reduced → 2-Demethylmenaquinol 8 + Nicotinamide adenine dinucleotide  (cytosol)
   Genes: WP_016112358.1 or WP_016113209.1 or WP_016132155.1 or KOW_RS05930 or KOW_RS24770 or WP_003201916.1 or KOW_RS24700 or WP_016112459.1 or KOW_RS00355

16. Nitrate reductase (Ubiquinol-8), EC 1.7.99.4
   2 proton [cytosol] + Nitrate [cytosol] + Ubiquinol-8 [cytosol] → Water [cytosol] + 2 proton [extracellular space] + Nitrite [cytosol] + Ubiquinone-8 [cytosol]
   Genes: 1085379.3.5295_1.peg or 1085379.3.5296_2.peg or 1085379.3.5297_4.peg or 1085379.3.5298_3.peg

17. nitrite Reductase (NADH), EC 1.7.1.15
   5 proton + 3 Nicotinamide adenine dinucleotide - reduced + Nitrite → 2 Water + 3 Nicotinamide adenine dinucleotide + Ammonium  (cytosol)
   Genes: 1085379.3.694_52.peg or 1085379.3.695_49.peg

18. Nitrite reductase (NADP), EC 1.7.1.4
   5 proton + 3 Nicotinamide adenine dinucleotide phosphate - reduced + Nitrite → 2 Water + 3 Nicotinamide adenine dinucleotide phosphate + Ammonium  (cytosol)
   Genes: 1085379.3.694_52.peg or 1085379.3.695_49.peg

19. sn-glycerol 3-phosphate:quinone oxidoreductase
   Glycerol 3-phosphate + Chinone ⇌ Dihydroxyacetone phosphate + Hydroquinone  (cytosol)
   Genes: WP_016114088.1 or WP_016113655.1 or WP_016112653.1

20. Cytochrome oxidase, proton pump (Menaquinol), EC 1.10.3.12
   4 proton [cytosol] + Menaquinol 8 [cytosol] + 0.5 O2 [cytosol] → Water [cytosol] + 4 proton [extracellular space] + Menaquinone 8 [cytosol]
   Genes: 1085379.3.4493_8.peg or 1085379.3.4494_7.peg or 1085379.3.4495_6.peg or 1085379.3.4496_5.peg

21. NADH dehydrogenase (menaquinone-8 & 0 protons), EC 1.6.5.3
   proton + Menaquinone 8 + Nicotinamide adenine dinucleotide - reduced → Menaquinol 8 + Nicotinamide adenine dinucleotide  (cytosol)
   Genes: KOW_RS00355 or WP_016112459.1 or KOW_RS24770 or KOW_RS05930 or KOW_RS24700 or WP_003201916.1 or WP_016112358.1 or WP_016132155.1 or WP_016113209.1

22. cytochrome oxidase bd (menaquinol-8: 2 protons), EC 1.10.3.12
   2 proton [cytosol] + Menaquinol 8 [cytosol] + 0.5 O2 [cytosol] → Water [cytosol] + 2 proton [extracellular space] + Menaquinone 8 [cytosol]
   Genes: 1085379.3.209_17.peg or 1085379.3.210_19.peg or 1085379.3.5375_17.peg or 1085379.3.5376_19.peg

23. NADH dehydrogenase (menaquinone-8 & 2 protons), EC 1.6.5.3
   3 proton [cytosol] + Menaquinone 8 [cytosol] + Nicotinamide adenine dinucleotide - reduced [cytosol] → 2 proton [extracellular space] + Menaquinol 8 [cytosol] + Nicotinamide adenine dinucleotide [cytosol]
   Genes: KOW_RS09735 or WP_016113847.1

24. Nitrate reductase (Menaquinol-8), EC 1.7.99.4
   2 proton [cytosol] + Menaquinol 8 [cytosol] + Nitrate [cytosol] → Water [cytosol] + 2 proton [extracellular space] + Menaquinone 8 [cytosol] + Nitrite [cytosol]
   Genes: 1085379.3.5295_1.peg or 1085379.3.5296_2.peg or 1085379.3.5297_4.peg or 1085379.3.5298_3.peg

Genes: KOW_RS01575, KOW_RS01560, KOW_RS01570, KOW_RS01565, KOW_RS01555, KOW_RS01595, KOW_RS08750, KOW_RS23945, KOW_RS16390, KOW_RS19910, KOW_RS19895, KOW_RS19905, KOW_RS19900, KOW_RS07240, KOW_RS07230, KOW_RS07235, 1085379.3.4493_8.peg, 1085379.3.4494_7.peg, 1085379.3.4495_6.peg, 1085379.3.4496_5.peg, 1085379.3.209_17.peg, 1085379.3.210_19.peg, 1085379.3.5375_17.peg, 1085379.3.5376_19.peg, KOW_RS03610, KOW_RS03615, KOW_RS03625, KOW_RS03620, KOW_RS00275, KOW_RS09670, KOW_RS21105, WP_016132156.1, KOW_RS00960, WP_016116788.1, KOW_RS24105, WP_016112572.1, KOW_RS00355, WP_016112459.1, KOW_RS24770, KOW_RS05930, KOW_RS24700, WP_003201916.1, WP_016112358.1, WP_016132155.1, WP_016113209.1, WP_016113847.1, KOW_RS09735, KOW_RS01545, KOW_RS01510, KOW_RS01500, KOW_RS01515, KOW_RS01495, KOW_RS01530, KOW_RS01525, KOW_RS01505, KOW_RS01520, KOW_RS01540, 1085379.3.5295_1.peg, 1085379.3.5296_2.peg, 1085379.3.5297_4.peg, 1085379.3.5298_3.peg, 1085379.3.694_52.peg, 1085379.3.695_49.peg, WP_016114088.1, WP_016113655.1, WP_016112653.1